One subsystem of Lactobacillus mellis strain Hon2 (Tjmoutinho/Lactobacillus), a genome-scale metabolic model of Bombilactobacillus mellis: 35 reactions and 31 genes.
The model file names no subsystems; reactions are grouped by the subsystem or pathway that their identifiers have in BiGG, VMH, KEGG or MetaCyc, so a group may be only a fragment of its pathway.

- ATP + CMP + H+ ⇌ ADP + CDP in the cytosol. ATP:CMP phosphotransferase (EC 2.7.4.14, 2.7.4.25), encoded by 1218508_._4_._peg_._942.
- CDP + trdrd → H2O + dCDP + trdox in the cytosol. 2'-Deoxycytidine diphosphate:oxidized-thioredoxin 2'-oxidoreductase (EC 1.17.4.1), encoded by 1218508_._4_._peg_._1490 and 1218508_._4_._peg_._1491 and 1218508_._4_._peg_._1492.
- ATP + H+ + dCMP ⇌ ADP + dCDP in the cytosol. ATP:dCMP phosphotransferase (EC 2.7.4.14, 2.7.4.25), encoded by 1218508_._4_._peg_._942.
- NADPH + H+ + trdox ⇌ NADP + trdrd in the cytosol. NADPH:oxidized-thioredoxin oxidoreductase (EC 1.6.4.5, 1.8.1.9), encoded by 1218508_._4_._peg_._1156 or 1218508_._4_._peg_._503.
- CTP + trdrd → H2O + dCTP + trdox in the cytosol. 2'-Deoxyuridine 5'-triphosphate:oxydized-thioredoxin 2'-oxidoreductase (EC 1.17.4.2), encoded by 1218508_._4_._peg_._1411.
- 2 H2O + dCTP ⇌ PPi + NH3 + H+ + dUMP in the cytosol. dCTP aminohydrolase (dUMP-forming) (EC 3.5.4.30), encoded by 1218508_._4_._peg_._744.
- ATP + Deoxyuridine ⇌ ADP + H+ + dUMP in the cytosol. ATP:deoxyuridine 5'-phosphotransferase (EC 2.7.1.21), encoded by 1218508_._4_._peg_._1059.
- ATP + H+ + dUMP ⇌ ADP + dUDP in the cytosol. ATP:dUMP phosphotransferase (EC 2.7.4.4, 2.7.4.9), encoded by 1218508_._4_._peg_._650.
- UTP + trdrd → H2O + dUTP + trdox in the cytosol. 2'-Deoxyuridine 5'-triphosphate:oxydized-thioredoxin 2'-oxidoreductase (EC 1.17.4.2), encoded by 1218508_._4_._peg_._1411.
- H2O + dUTP → PPi + 2 H+ + dUMP in the cytosol. dUTP nucleotidohydrolase (EC 3.6.1.19, 3.6.1.23), encoded by 1218508_._4_._peg_._391 or 1218508_._4_._peg_._1198.
- UDP + trdrd → H2O + dUDP + trdox in the cytosol. 2'-Deoxyuridine 5'-diphosphate:oxidized-thioredoxin 2'-oxidoreductase (EC 1.17.4.1), encoded by 1218508_._4_._peg_._1490 and 1218508_._4_._peg_._1491 and 1218508_._4_._peg_._1492.
- PRPP + Orotate → PPi + H+ + Orotidylic acid in the cytosol. Orotidine-5'-phosphate:diphosphate phospho-alpha-D-ribosyl-transferase (EC 2.4.2.10), encoded by 1218508_._4_._peg_._69.
- H+ + Orotidylic acid → CO2 + UMP in the cytosol. orotidine-5'-phosphate carboxy-lyase (UMP-forming) (EC 4.1.1.23), encoded by 1218508_._4_._peg_._70.
- GTP + Uridine ⇌ GDP + H+ + UMP in the cytosol. GTP:uridine 5'-phosphotransferase (EC 2.7.1.48), encoded by 1218508_._4_._peg_._618.
- ATP + H+ + UMP ⇌ ADP + UDP in the cytosol. ATP:UMP phosphotransferase (EC 2.7.4.14, 2.7.4.22, 2.7.4.4), encoded by 1218508_._4_._peg_._366 or 1218508_._4_._peg_._650.
- ATP + Uridine ⇌ ADP + H+ + UMP in the cytosol. ATP:uridine 5'-phosphotransferase (EC 2.7.1.48), encoded by 1218508_._4_._peg_._618.
- ITP + Uridine ⇌ H+ + IDP + UMP in the cytosol. ITP:uridine 5'-phosphotransferase (EC 2.7.1.48), encoded by 1218508_._4_._peg_._618.
- ITP + Cytidine ⇌ CMP + H+ + IDP in the cytosol. ITP:cytidine 5'-phosphotransferase (EC 2.7.1.48), encoded by 1218508_._4_._peg_._942.
- H2O + S-Dihydroorotate ⇌ H+ + N-Carbamoyl-L-aspartate in the cytosol. (S)-Dihydroorotate amidohydrolase (EC 3.5.2.3), encoded by 1218508_._4_._peg_._1300.
- GTP + Cytidine ⇌ GDP + CMP + H+ in the cytosol. GTP:cytidine 5'-phosphotransferase (EC 2.7.1.-, 2.7.1.48), encoded by 1218508_._4_._peg_._618.
- H2O + ATP + L-Glutamine + UTP → ADP + Phosphate + L-Glutamate + CTP + 2 H+ in the cytosol. UTP:L-glutamine amido-ligase (ADP-forming) (EC 6.3.4.2), encoded by 1218508_._4_._peg_._310 or 1218508_._4_._peg_._1332.
- ATP + NH3 + UTP ⇌ ADP + Phosphate + CTP + 2 H+ in the cytosol. UTP:ammonia ligase(ADP-forming) (EC 6.3.4.2), encoded by 1218508_._4_._peg_._310 or 1218508_._4_._peg_._1332.
- H2O + 2 ATP + L-Glutamine + H2CO3 → 2 ADP + Phosphate + L-Glutamate + 2 H+ + Carbamoylphosphate in the cytosol. hydrogen-carbonate:L-glutamine amido-ligase (ADP-forming, carbamate-phosphorylating) (EC 6.3.5.5), encoded by (1218508_._4_._peg_._1299 or 1218508_._4_._peg_._783) and 1218508_._4_._peg_._1298.
- L-Aspartate + Carbamoylphosphate → Phosphate + H+ + N-Carbamoyl-L-aspartate in the cytosol. Carbamoyl-phosphate:L-aspartate carbamoyltransferase (EC 2.1.3.2), encoded by 1218508_._4_._peg_._1301.
- ATP + Cytidine ⇌ ADP + CMP + H+ in the cytosol. ATP:cytidine 5'-phosphotransferase (EC 2.7.1.-, 2.7.1.213, 2.7.1.48), encoded by 1218508_._4_._peg_._618.
- UTP + Cytidine ⇌ UDP + CMP + H+ in the cytosol. UTP:cytidine 5'-phosphotransferase (EC 2.7.1.48), encoded by 1218508_._4_._peg_._618.
- ATP + Thymidine ⇌ ADP + H+ + dTMP in the cytosol. ATP:thymidine 5'-phosphotransferase (EC 2.7.1.21), encoded by 1218508_._4_._peg_._1059.
- ATP + H+ + dTMP ⇌ ADP + dTDP in the cytosol. ATP:dTMP phosphotransferase (EC 2.7.4.12, 2.7.4.13, 2.7.4.9), encoded by 1218508_._4_._peg_._420.
- H2O + H+ + Deoxycytidine → NH3 + Deoxyuridine in the cytosol. Deoxycytidine aminohydrolase (EC 3.5.4.14, 3.5.4.5), encoded by 1218508_._4_._peg_._744 or 1218508_._4_._peg_._644.
- Phosphate + Deoxyuridine ⇌ Uracil + deoxyribose-1-phosphate in the cytosol. deoxyuridine:orthophosphate 2-deoxy-D-ribosyltransferase (EC 2.4.2.1, 2.4.2.23, 2.4.2.3), encoded by 1218508_._4_._peg_._1582 or 1218508_._4_._peg_._1581.
- Uracil + ribose-5-phosphate → H2O + Pseudouridine 5'-phosphate in the cytosol. uracil hydro-lyase (adding D-ribose 5-phosphate;pseudouridine-5'-phosphate-forming) (EC 3.2.-.-, 4.2.1.70), encoded by 1218508_._4_._peg_._781 and 1218508_._4_._peg_._944.
- Uracil + PRPP → PPi + H+ + UMP in the cytosol. UMP:diphosphate phospho-alpha-D-ribosyltransferase (EC 2.4.2.9), encoded by 1218508_._4_._peg_._1055 and 1218508_._4_._peg_._782.
- Phosphate + Uridine ⇌ Uracil + Ribose 1-phosphate in the cytosol. Uridine:phosphate alpha-D-ribosyltransferase (EC 2.4.2.2, 2.4.2.3), encoded by 1218508_._4_._peg_._1581.
- Phosphate + Cytidine ⇌ Cytosine + Ribose 1-phosphate in the cytosol. Cytidine:orthophosphate alpha-D-ribosyltransferase (EC 2.4.2.2), encoded by 1218508_._4_._peg_._1581.
- H2O + H+ + Cytidine → NH3 + Uridine in the cytosol. Cytidine aminohydrolase (EC 3.5.4.5), encoded by 1218508_._4_._peg_._744 or 1218508_._4_._peg_._644.

Genes: 1218508_._4_._peg_._942, 1218508_._4_._peg_._1411, 1218508_._4_._peg_._70, 1218508_._4_._peg_._69, 1218508_._4_._peg_._1300, 1218508_._4_._peg_._618, 1218508_._4_._peg_._1059, 1218508_._4_._peg_._781, 1218508_._4_._peg_._944, 1218508_._4_._peg_._1055, 1218508_._4_._peg_._782, 1218508_._4_._peg_._310, 1218508_._4_._peg_._1332, 1218508_._4_._peg_._1301, 1218508_._4_._peg_._1299, 1218508_._4_._peg_._783, 1218508_._4_._peg_._1298, 1218508_._4_._peg_._744, 1218508_._4_._peg_._1581, 1218508_._4_._peg_._650, 1218508_._4_._peg_._644, 1218508_._4_._peg_._1490, 1218508_._4_._peg_._1491, 1218508_._4_._peg_._1492, 1218508_._4_._peg_._366, 1218508_._4_._peg_._1582, 1218508_._4_._peg_._391, 1218508_._4_._peg_._1198, 1218508_._4_._peg_._420, 1218508_._4_._peg_._1156, 1218508_._4_._peg_._503

Subsystem: Pyrimidine metabolism